A KEGG organism pathway
Organism: Vibrio anguillarum NB10 (Prokaryotes > Bacteria > other Gammaproteobacteria > Vibrio) (part 1 of 3)
The steps and any description are KEGG's general ones. This genome's genes are matched to them by orthology.

## Reaction sequence 1
1) L-Glutamate <=> L-Glutamyl-tRNA(Glu). tRNA(Glu) + L-Glutamate + ATP <=> L-Glutamyl-tRNA(Glu) + Diphosphate + AMP (R05578, EC 6.1.1.17). Catalysed by glutamyl-tRNA synthetase: gltX (VANGNB10_cI2008c).
2) L-Glutamyl-tRNA(Glu) <=> (S)-4-Amino-5-oxopentanoate. L-Glutamyl-tRNA(Glu) + NADPH + H+ <=> (S)-4-Amino-5-oxopentanoate + tRNA(Glu) + NADP+ (R04109, EC 1.2.1.70). Catalysed by glutamyl-tRNA reductase: hemA (VANGNB10_cI1979c).
3) (S)-4-Amino-5-oxopentanoate <=> 5-Aminolevulinate. 5-Aminolevulinate <=> (S)-4-Amino-5-oxopentanoate (R02272, EC 5.4.3.8). Catalysed by glutamate-1-semialdehyde 2,1-aminomutase: hemL (VANGNB10_cI0524c).
4) 5-Aminolevulinate <=> Porphobilinogen. 2 5-Aminolevulinate <=> Porphobilinogen + 2 H2O (R00036, EC 4.2.1.24). Catalysed by porphobilinogen synthase: hemB (VANGNB10_cI2651c).
5) Porphobilinogen <=> Hydroxymethylbilane. 4 Porphobilinogen + H2O <=> Hydroxymethylbilane + 4 Ammonia (R00084, EC 2.5.1.61). Catalysed by hydroxymethylbilane synthase: hemC (VANGNB10_cI0071c).
6) Hydroxymethylbilane <=> Uroporphyrinogen III. Hydroxymethylbilane <=> Uroporphyrinogen III + H2O (R03165, EC 4.2.1.75). Catalysed by uroporphyrinogen-III synthase: hemD (VANGNB10_cI0070c).
7) Uroporphyrinogen III <=> Coproporphyrinogen III. Uroporphyrinogen III <=> Coproporphyrinogen III + 4 CO2 (R03197, EC 4.1.1.37). Catalysed by uroporphyrinogen decarboxylase: hemE (VANGNB10_cI0214).
8) Coproporphyrinogen III <=> Protoporphyrinogen IX. Coproporphyrinogen III + Oxygen <=> Protoporphyrinogen IX + 2 CO2 + 2 H2O (R03220, EC 1.3.3.3). Catalysed by coproporphyrinogen III oxidase: hemF (VANGNB10_cI0064). Alternatively: Coproporphyrinogen III + 2 S-Adenosyl-L-methionine <=> Protoporphyrinogen IX + 2 CO2 + 2 L-Methionine + 2 5'-Deoxyadenosine (R06895, EC 1.3.98.3). Catalysed by oxygen-independent coproporphyrinogen III oxidase: hemN (VANGNB10_cI2644c).
9) Protoporphyrinogen IX <=> Protoporphyrin. Protoporphyrinogen IX + 3 Quinone <=> Protoporphyrin + 3 Hydroquinone (R09489, EC 1.3.5.3). Catalysed by menaquinone-dependent protoporphyrinogen oxidase: hemG (VANGNB10_cI2691c).
10) Protoporphyrin <=> Heme. Protoporphyrin + Fe2+ <=> Heme + 2 H+ (R00310, EC 4.98.1.1). Catalysed by protoporphyrin/coproporphyrin ferrochelatase: hemH (VANGNB10_cI0860).

## Reaction sequence 2
1) Pyruvate <=> (S)-2-Acetolactate. (S)-2-Acetolactate + CO2 <=> 2 Pyruvate (R00226, EC 2.2.1.6). Catalysed by acetolactate synthase I/II/III large subunit: ilvG (VANGNB10_cI0028c), ilvI (VANGNB10_cI2242c), VANGNB10_cI2514c, alsS (VANGNB10_cII0927); acetolactate synthase I/III small subunit: ilvH (VANGNB10_cI2241c); acetolactate synthase II small subunit: ilvM (VANGNB10_cI0027c).
2) (S)-2-Acetolactate <=> 3-Hydroxy-3-methyl-2-oxobutanoic acid (R05071, EC 1.1.1.86). Catalysed by ketol-acid reductoisomerase: ilvC (VANGNB10_cI2642c).
3) 3-Hydroxy-3-methyl-2-oxobutanoic acid <=> (R)-2,3-Dihydroxy-3-methylbutanoate. (R)-2,3-Dihydroxy-3-methylbutanoate + NADP+ <=> 3-Hydroxy-3-methyl-2-oxobutanoic acid + NADPH + H+ (R04440, EC 1.1.1.86). Catalysed by ketol-acid reductoisomerase: ilvC.
Alternative to steps 2-3: (S)-2-Acetolactate => (R)-2,3-Dihydroxy-3-methylbutanoate. (R)-2,3-Dihydroxy-3-methylbutanoate + NADP+ <=> (S)-2-Acetolactate + NADPH + H+ (R04439, EC 1.1.1.86). Catalysed by ketol-acid reductoisomerase: ilvC.
4) (R)-2,3-Dihydroxy-3-methylbutanoate <=> 3-Methyl-2-oxobutanoic acid. (R)-2,3-Dihydroxy-3-methylbutanoate <=> 3-Methyl-2-oxobutanoic acid + H2O (R04441, EC 4.2.1.9). Catalysed by dihydroxy-acid dehydratase: ilvD (VANGNB10_cI0025c).
5) 3-Methyl-2-oxobutanoic acid <=> L-Valine. L-Valine + 2-Oxoglutarate <=> 3-Methyl-2-oxobutanoic acid + L-Glutamate (R01214, EC 2.6.1.42). Catalysed by branched-chain amino acid aminotransferase: ilvE (VANGNB10_cI0026c).
6) New starting compound: 2-Oxobutanoate <=> (S)-2-Aceto-2-hydroxybutanoate. Pyruvate + 2-Oxobutanoate <=> (S)-2-Aceto-2-hydroxybutanoate + CO2 (R08648, EC 2.2.1.6). Catalysed by acetolactate synthase I/II/III large subunit: ilvG, ilvI, VANGNB10_cI2514c, alsS; acetolactate synthase I/III small subunit: ilvH; acetolactate synthase II small subunit: ilvM.
7) (S)-2-Aceto-2-hydroxybutanoate <=> (R)-3-Hydroxy-3-methyl-2-oxopentanoate (R05069, EC 1.1.1.86). Catalysed by ketol-acid reductoisomerase: ilvC.
8) (R)-3-Hydroxy-3-methyl-2-oxopentanoate <=> (R)-2,3-Dihydroxy-3-methylpentanoate. (R)-2,3-Dihydroxy-3-methylpentanoate + NADP+ <=> (R)-3-Hydroxy-3-methyl-2-oxopentanoate + NADPH + H+ (R05068, EC 1.1.1.86). Catalysed by ketol-acid reductoisomerase: ilvC.
9) (R)-2,3-Dihydroxy-3-methylpentanoate <=> (S)-3-Methyl-2-oxopentanoic acid. (R)-2,3-Dihydroxy-3-methylpentanoate <=> (S)-3-Methyl-2-oxopentanoic acid + H2O (R05070, EC 4.2.1.9). Catalysed by dihydroxy-acid dehydratase: ilvD.
10) (S)-3-Methyl-2-oxopentanoic acid <=> L-Isoleucine. L-Isoleucine + 2-Oxoglutarate <=> (S)-3-Methyl-2-oxopentanoic acid + L-Glutamate (R02199, EC 2.6.1.42). Catalysed by branched-chain amino acid aminotransferase: ilvE.

## Reaction sequence 3
1) 5-Phospho-alpha-D-ribose 1-diphosphate <=> 1-(5-Phospho-D-ribosyl)-ATP. 1-(5-Phospho-D-ribosyl)-ATP + Diphosphate <=> ATP + 5-Phospho-alpha-D-ribose 1-diphosphate (R01071, EC 2.4.2.17). Catalysed by ATP phosphoribosyltransferase: hisG (VANGNB10_cI1067).
2) 1-(5-Phospho-D-ribosyl)-ATP <=> Phosphoribosyl-AMP. 1-(5-Phospho-D-ribosyl)-ATP + H2O <=> Phosphoribosyl-AMP + Diphosphate (R04035, EC 3.6.1.31). Catalysed by phosphoribosyl-AMP cyclohydrolase / phosphoribosyl-ATP pyrophosphohydrolase: hisI (VANGNB10_cI1074).
3) Phosphoribosyl-AMP <=> 5-(5-Phospho-D-ribosylaminoformimino)-1-(5-phosphoribosyl)-imidazole-4-carboxamide. Phosphoribosyl-AMP + H2O <=> 5-(5-Phospho-D-ribosylaminoformimino)-1-(5-phosphoribosyl)-imidazole-4-carboxamide (R04037, EC 3.5.4.19). Catalysed by phosphoribosyl-AMP cyclohydrolase / phosphoribosyl-ATP pyrophosphohydrolase: hisI.
4) 5-(5-Phospho-D-ribosylaminoformimino)-1-(5-phosphoribosyl)-imidazole-4-carboxamide <=> N-(5'-Phospho-D-1'-ribulosylformimino)-5-amino-1-(5''-phospho-D-ribosyl)-4-imidazolecarboxamide (R04640, EC 5.3.1.16). Catalysed by phosphoribosylformimino-5-aminoimidazole carboxamide ribotide isomerase: hisA (VANGNB10_cI1072).
5) N-(5'-Phospho-D-1'-ribulosylformimino)-5-amino-1-(5''-phospho-D-ribosyl)-4-imidazolecarboxamide <=> D-erythro-1-(Imidazol-4-yl)glycerol 3-phosphate. N-(5'-Phospho-D-1'-ribulosylformimino)-5-amino-1-(5''-phospho-D-ribosyl)-4-imidazolecarboxamide + L-Glutamine <=> D-erythro-1-(Imidazol-4-yl)glycerol 3-phosphate + 1-(5'-Phosphoribosyl)-5-amino-4-imidazolecarboxamide + L-Glutamate (R04558, EC 4.3.2.10). Catalysed by imidazole glycerol-phosphate synthase subunit HisF: hisF (VANGNB10_cI1073); imidazole glycerol-phosphate synthase subunit HisH: hisH (VANGNB10_cI1071).
6) D-erythro-1-(Imidazol-4-yl)glycerol 3-phosphate <=> 3-(Imidazol-4-yl)-2-oxopropyl phosphate. D-erythro-1-(Imidazol-4-yl)glycerol 3-phosphate <=> 3-(Imidazol-4-yl)-2-oxopropyl phosphate + H2O (R03457, EC 4.2.1.19). Catalysed by imidazoleglycerol-phosphate dehydratase / histidinol-phosphatase: hisB (VANGNB10_cI1070).
7) 3-(Imidazol-4-yl)-2-oxopropyl phosphate <=> L-Histidinol phosphate. L-Histidinol phosphate + 2-Oxoglutarate <=> 3-(Imidazol-4-yl)-2-oxopropyl phosphate + L-Glutamate (R03243, EC 2.6.1.9). Catalysed by histidinol-phosphate aminotransferase: hisC (VANGNB10_cI1069).
8) L-Histidinol phosphate <=> L-Histidinol. L-Histidinol phosphate + H2O <=> L-Histidinol + Orthophosphate (R03013, EC 3.1.3.15). Catalysed by imidazoleglycerol-phosphate dehydratase / histidinol-phosphatase: hisB.
9) L-Histidinol <=> L-Histidinal. L-Histidinol + NAD+ <=> L-Histidinal + NADH + H+ (R03012, EC 1.1.1.23). Catalysed by histidinol dehydrogenase: hisD (VANGNB10_cI1068).
10) L-Histidinal <=> L-Histidine. L-Histidinal + H2O + NAD+ <=> L-Histidine + NADH + H+ (R01163, EC 1.1.1.23). Catalysed by histidinol dehydrogenase: hisD.

## Reaction sequence 4
1) GTP <=> 2,5-Diamino-6-(5-phospho-D-ribosylamino)pyrimidin-4(3H)-one. GTP + 4 H2O <=> Formate + 2,5-Diamino-6-(5-phospho-D-ribosylamino)pyrimidin-4(3H)-one + 2 Orthophosphate (R00425, EC 3.5.4.25). Catalysed by GTP cyclohydrolase II: ribA (VANGNB10_cI1428c); 3,4-dihydroxy 2-butanone 4-phosphate synthase / GTP cyclohydrolase II: ribBA (VANGNB10_cI2055c).
2) 2,5-Diamino-6-(5-phospho-D-ribosylamino)pyrimidin-4(3H)-one <=> 5-Amino-6-(5'-phosphoribosylamino)uracil. 2,5-Diamino-6-(5-phospho-D-ribosylamino)pyrimidin-4(3H)-one + H2O <=> 5-Amino-6-(5'-phosphoribosylamino)uracil + Ammonia (R03459, EC 3.5.4.26). Catalysed by diaminohydroxyphosphoribosylaminopyrimidine deaminase / 5-amino-6-(5-phosphoribosylamino)uracil reductase: ribD (VANGNB10_cI2057c).
3) 5-Amino-6-(5'-phosphoribosylamino)uracil <=> 5-Amino-6-(5'-phospho-D-ribitylamino)uracil. 5-Amino-6-(5'-phospho-D-ribitylamino)uracil + NADP+ <=> 5-Amino-6-(5'-phosphoribosylamino)uracil + NADPH + H+ (R03458, EC 1.1.1.193). Catalysed by diaminohydroxyphosphoribosylaminopyrimidine deaminase / 5-amino-6-(5-phosphoribosylamino)uracil reductase: ribD.
4) 5-Amino-6-(5'-phospho-D-ribitylamino)uracil <=> 5-Amino-6-(1-D-ribitylamino)uracil. 5-Amino-6-(5'-phospho-D-ribitylamino)uracil + H2O <=> 5-Amino-6-(1-D-ribitylamino)uracil + Orthophosphate (R07280, EC 3.1.3.104). Catalysed by FMN hydrolase / 5-amino-6-(5-phospho-D-ribitylamino)uracil phosphatase: VANGNB10_cI0078.
5) New starting compound: D-Ribulose 5-phosphate <=> L-3,4-Dihydroxybutan-2-one 4-phosphate. D-Ribulose 5-phosphate <=> L-3,4-Dihydroxybutan-2-one 4-phosphate + Formate (R07281, EC 4.1.99.12). Catalysed by 3,4-dihydroxy 2-butanone 4-phosphate synthase: ribB (VANGNB10_cII0984c); 3,4-dihydroxy 2-butanone 4-phosphate synthase / GTP cyclohydrolase II: ribBA.
6) 5-Amino-6-(1-D-ribitylamino)uracil + L-3,4-Dihydroxybutan-2-one 4-phosphate <=> 6,7-Dimethyl-8-(D-ribityl)lumazine. 5-Amino-6-(1-D-ribitylamino)uracil + L-3,4-Dihydroxybutan-2-one 4-phosphate <=> 6,7-Dimethyl-8-(D-ribityl)lumazine + 2 H2O + Orthophosphate (R04457, EC 2.5.1.78). Catalysed by 6,7-dimethyl-8-ribityllumazine synthase: ribH (VANGNB10_cI2054c).
7) 6,7-Dimethyl-8-(D-ribityl)lumazine <=> Riboflavin. 2 6,7-Dimethyl-8-(D-ribityl)lumazine <=> Riboflavin + 5-Amino-6-(1-D-ribitylamino)uracil (R00066, EC 2.5.1.9). Catalysed by riboflavin synthase: ribC (VANGNB10_cI2056c).
8) Riboflavin <=> FMN. ATP + Riboflavin <=> ADP + FMN (R00549, EC 2.7.1.26). Catalysed by riboflavin kinase / FMN adenylyltransferase: ribF (VANGNB10_cI0608).
9) FMN <=> FAD. ATP + FMN <=> Diphosphate + FAD (R00161, EC 2.7.7.2). Catalysed by riboflavin kinase / FMN adenylyltransferase: ribF.

## Reaction sequence 5
1) Chorismate <=> Isochorismate (R01717, EC 5.4.4.2). Catalysed by isochorismate synthase: angC (VANGNB10_67p013c), vabC (VANGNB10_cI0895c); menaquinone-specific isochorismate synthase: menF (VANGNB10_cI1812c).
2) Isochorismate <=> 2-Succinyl-5-enolpyruvyl-6-hydroxy-3-cyclohexene-1-carboxylate. Isochorismate + 2-Oxoglutarate <=> 2-Succinyl-5-enolpyruvyl-6-hydroxy-3-cyclohexene-1-carboxylate + CO2 (R08165, EC 2.2.1.9). Catalysed by 2-succinyl-5-enolpyruvyl-6-hydroxy-3-cyclohexene-1-carboxylate synthase: menD (VANGNB10_cI1811c).
3) 2-Succinyl-5-enolpyruvyl-6-hydroxy-3-cyclohexene-1-carboxylate <=> (1R,6R)-6-Hydroxy-2-succinylcyclohexa-2,4-diene-1-carboxylate. 2-Succinyl-5-enolpyruvyl-6-hydroxy-3-cyclohexene-1-carboxylate <=> (1R,6R)-6-Hydroxy-2-succinylcyclohexa-2,4-diene-1-carboxylate + Pyruvate (R08166, EC 4.2.99.20). Catalysed by 2-succinyl-6-hydroxy-2,4-cyclohexadiene-1-carboxylate synthase: ytxM_menH? (VANGNB10_cI1810c).
4) (1R,6R)-6-Hydroxy-2-succinylcyclohexa-2,4-diene-1-carboxylate <=> 2-Succinylbenzoate. 2-Succinylbenzoate + H2O <=> (1R,6R)-6-Hydroxy-2-succinylcyclohexa-2,4-diene-1-carboxylate (R04031, EC 4.2.1.113). Catalysed by o-succinylbenzoate synthase: menC (VANGNB10_cI1808c).
5) 2-Succinylbenzoate <=> 2-Succinylbenzoyl-CoA. ATP + 2-Succinylbenzoate + CoA <=> AMP + Diphosphate + 2-Succinylbenzoyl-CoA (R04030, EC 6.2.1.26). Catalysed by o-succinylbenzoate---CoA ligase: menE (VANGNB10_cI1807c).
6) 2-Succinylbenzoyl-CoA <=> 1,4-Dihydroxy-2-naphthoyl-CoA. 2-Succinylbenzoyl-CoA <=> 1,4-Dihydroxy-2-naphthoyl-CoA + H2O (R07263, EC 4.1.3.36). Catalysed by naphthoate synthase: menB (VANGNB10_cI1809c).
7) 1,4-Dihydroxy-2-naphthoyl-CoA <=> 1,4-Dihydroxy-2-naphthoate. 1,4-Dihydroxy-2-naphthoyl-CoA + H2O <=> 1,4-Dihydroxy-2-naphthoate + CoA (R07262, EC 3.1.2.28). Catalysed by 1,4-dihydroxy-2-naphthoyl-CoA hydrolase: VANGNB10_cII0476c.
8) 1,4-Dihydroxy-2-naphthoate + all-trans-Polyprenyl diphosphate <=> Demethylmenaquinol. all-trans-Polyprenyl diphosphate + 1,4-Dihydroxy-2-naphthoate <=> Demethylmenaquinol + Diphosphate + CO2 (R10757, EC 2.5.1.74). Catalysed by 1,4-dihydroxy-2-naphthoate polyprenyltransferase: menA (VANGNB10_cI2423c).
9) Demethylmenaquinol <=> Menaquinol. Demethylmenaquinol + S-Adenosyl-L-methionine <=> Menaquinol + S-Adenosyl-L-homocysteine (R09736, EC 2.1.1.163). Catalysed by demethylmenaquinone methyltransferase / 2-methoxy-6-polyprenyl-1,4-benzoquinol methylase: ubiE (VANGNB10_cI2658c).

## Reaction sequence 6
1) Chorismate <=> 4-Hydroxybenzoate. 4-Hydroxybenzoate + Pyruvate <=> Chorismate (R01302, EC 4.1.3.40). Catalysed by chorismate lyase: ubiC (VANGNB10_cI0108).
2) 4-Hydroxybenzoate + all-trans-Polyprenyl diphosphate <=> 4-Hydroxy-3-polyprenylbenzoate. all-trans-Polyprenyl diphosphate + 4-Hydroxybenzoate <=> 4-Hydroxy-3-polyprenylbenzoate + Diphosphate (R05000, EC 2.5.1.39). Catalysed by 4-hydroxybenzoate polyprenyltransferase: ubiA (VANGNB10_cI0109).
3) 4-Hydroxy-3-polyprenylbenzoate <=> 2-Polyprenylphenol. 2-Polyprenylphenol + CO2 <=> 4-Hydroxy-3-polyprenylbenzoate (R04985, EC 4.1.1.98). Catalysed by 4-hydroxy-3-polyprenylbenzoate decarboxylase: ubiD (VANGNB10_cI0195); flavin prenyltransferase: VANGNB10_cI2295c.
4) 2-Polyprenylphenol <=> 2-Polyprenyl-6-hydroxyphenol. 2-Polyprenylphenol + NADPH + H+ + Oxygen <=> 2-Polyprenyl-6-hydroxyphenol + NADP+ + H2O (R08768, EC 1.14.13.240). Catalysed by 2-polyprenylphenol 6-hydroxylase: VANGNB10_cI2234c.
5) 2-Polyprenyl-6-hydroxyphenol <=> 2-Polyprenyl-6-methoxyphenol. 2-Polyprenyl-6-hydroxyphenol + S-Adenosyl-L-methionine <=> 2-Polyprenyl-6-methoxyphenol + S-Adenosyl-L-homocysteine (R08769, EC 2.1.1.222). Catalysed by 2-polyprenyl-6-hydroxyphenyl methylase / 3-demethylubiquinone-9 3-methyltransferase: ubiG (VANGNB10_cI1177c).
6) 2-Polyprenyl-6-methoxyphenol <=> 2-Methoxy-6-all-trans-polyprenyl-1,4-benzoquinol. 2-Polyprenyl-6-methoxyphenol + Oxygen <=> 2-Methoxy-6-all-trans-polyprenyl-1,4-benzoquinol + H2O (R12658, EC 1.14.13.-). Catalysed by 2-octaprenyl-6-methoxyphenol hydroxylase: ubiH (VANGNB10_cI2235c).
7) 2-Methoxy-6-all-trans-polyprenyl-1,4-benzoquinol <=> 5-Methoxy-2-methyl-3-(all-trans-polyprenyl)benzene-1,4-diol. S-Adenosyl-L-methionine + 2-Methoxy-6-all-trans-polyprenyl-1,4-benzoquinol <=> S-Adenosyl-L-homocysteine + 5-Methoxy-2-methyl-3-(all-trans-polyprenyl)benzene-1,4-diol (R09737, EC 2.1.1.201). Catalysed by demethylmenaquinone methyltransferase / 2-methoxy-6-polyprenyl-1,4-benzoquinol methylase: ubiE.
8) 5-Methoxy-2-methyl-3-(all-trans-polyprenyl)benzene-1,4-diol <=> 3-Demethylubiquinol. 5-Methoxy-2-methyl-3-(all-trans-polyprenyl)benzene-1,4-diol + Reduced acceptor + Oxygen <=> 3-Demethylubiquinol + Acceptor + H2O (R12067, EC 1.14.99.60). Catalysed by 3-demethoxyubiquinol 3-hydroxylase: ubiF (VANGNB10_cI0838).
9) 3-Demethylubiquinol <=> Ubiquinol. S-Adenosyl-L-methionine + 3-Demethylubiquinol <=> S-Adenosyl-L-homocysteine + Ubiquinol (R12657, EC 2.1.1.64). Catalysed by 2-polyprenyl-6-hydroxyphenyl methylase / 3-demethylubiquinone-9 3-methyltransferase: ubiG.

## Reaction sequence 7
1) Chorismate <=> 4-Hydroxybenzoate. Reaction R01302 (ubiC), as in step 1 of reaction sequence 6.
2) 4-Hydroxybenzoate + all-trans-Polyprenyl diphosphate <=> 4-Hydroxy-3-polyprenylbenzoate. Reaction R05000 (ubiA), as in step 2 of reaction sequence 6.
3) 4-Hydroxy-3-polyprenylbenzoate <=> 2-Polyprenylphenol. Reaction R04985 (ubiD, VANGNB10_cI2295c), as in step 3 of reaction sequence 6.
4) 2-Polyprenylphenol <=> 2-Polyprenyl-6-hydroxyphenol. 2-Polyprenylphenol + Prephenate + Acceptor <=> 2-Polyprenyl-6-hydroxyphenol + Phenylpyruvate + CO2 + Reduced acceptor (R13439, EC 1.97.1.15). Catalysed by 2-(all-trans-polyprenyl)phenol 6-hydroxylase (prephenate) UbiU: VANGNB10_cI0551c; 2-(all-trans-polyprenyl)phenol 6-hydroxylase (prephenate) UbiV: VANGNB10_cI0550c.
5) 2-Polyprenyl-6-hydroxyphenol <=> 2-Polyprenyl-6-methoxyphenol. Reaction R08769 (ubiG), as in step 5 of reaction sequence 6.
6) 2-Polyprenyl-6-methoxyphenol <=> 2-Methoxy-6-all-trans-polyprenyl-1,4-benzoquinol. 2-Polyprenyl-6-methoxyphenol + Prephenate + Acceptor <=> 2-Methoxy-6-all-trans-polyprenyl-1,4-benzoquinol + Phenylpyruvate + CO2 + Reduced acceptor (R13440, EC 1.97.1.15). Catalysed by 2-(all-trans-polyprenyl)phenol 6-hydroxylase (prephenate) UbiU: VANGNB10_cI0551c; 2-(all-trans-polyprenyl)phenol 6-hydroxylase (prephenate) UbiV: VANGNB10_cI0550c.
7) 2-Methoxy-6-all-trans-polyprenyl-1,4-benzoquinol <=> 5-Methoxy-2-methyl-3-(all-trans-polyprenyl)benzene-1,4-diol. Reaction R09737 (ubiE), as in step 7 of reaction sequence 6.
8) 5-Methoxy-2-methyl-3-(all-trans-polyprenyl)benzene-1,4-diol <=> 3-Demethylubiquinol. 5-Methoxy-2-methyl-3-(all-trans-polyprenyl)benzene-1,4-diol + Prephenate + Acceptor <=> 3-Demethylubiquinol + Phenylpyruvate + CO2 + Reduced acceptor (R13441, EC 1.97.1.15). Catalysed by 2-(all-trans-polyprenyl)phenol 6-hydroxylase (prephenate) UbiU: VANGNB10_cI0551c; 2-(all-trans-polyprenyl)phenol 6-hydroxylase (prephenate) UbiV: VANGNB10_cI0550c.
9) 3-Demethylubiquinol <=> Ubiquinol. Reaction R12657 (ubiG), as in step 9 of reaction sequence 6.

## Reaction sequence 8
1) Phosphoenolpyruvate + D-Erythrose 4-phosphate <=> 2-Dehydro-3-deoxy-D-arabino-heptonate 7-phosphate. Phosphoenolpyruvate + D-Erythrose 4-phosphate + H2O <=> 2-Dehydro-3-deoxy-D-arabino-heptonate 7-phosphate + Orthophosphate (R01826, EC 2.5.1.54). Catalysed by 3-deoxy-7-phosphoheptulonate synthase: dahP (VANGNB10_67p015c), aroF (VANGNB10_cI0621), aroH-1 (VANGNB10_cI0897c), aroH-2 (VANGNB10_cI1245c), aroG (VANGNB10_cII0887c).
2) 2-Dehydro-3-deoxy-D-arabino-heptonate 7-phosphate <=> 3-Dehydroquinate. 2-Dehydro-3-deoxy-D-arabino-heptonate 7-phosphate <=> 3-Dehydroquinate + Orthophosphate (R03083, EC 4.2.3.4). Catalysed by 3-dehydroquinate synthase: aroB (VANGNB10_cI2382c).
3) 3-Dehydroquinate <=> 3-Dehydroshikimate. 3-Dehydroquinate <=> 3-Dehydroshikimate + H2O (R03084, EC 4.2.1.10). Catalysed by 3-dehydroquinate dehydratase II: aroQ (VANGNB10_cI2464).
4) 3-Dehydroshikimate <=> Shikimate. Shikimate + NADP+ <=> 3-Dehydroshikimate + NADPH + H+ (R02413, EC 1.1.1.25). Catalysed by shikimate dehydrogenase: aroE (VANGNB10_cI0065).
5) Shikimate <=> Shikimate 3-phosphate. ATP + Shikimate <=> ADP + Shikimate 3-phosphate (R02412, EC 2.7.1.71). Catalysed by shikimate kinase: aroK (VANGNB10_cI2383c).
6) Shikimate 3-phosphate <=> 5-O-(1-Carboxyvinyl)-3-phosphoshikimate. Phosphoenolpyruvate + Shikimate 3-phosphate <=> Orthophosphate + 5-O-(1-Carboxyvinyl)-3-phosphoshikimate (R03460, EC 2.5.1.19). Catalysed by 3-phosphoshikimate 1-carboxyvinyltransferase: aroA (VANGNB10_cI1083).
7) 5-O-(1-Carboxyvinyl)-3-phosphoshikimate <=> Chorismate. 5-O-(1-Carboxyvinyl)-3-phosphoshikimate <=> Chorismate + Orthophosphate (R01714, EC 4.2.3.5). Catalysed by chorismate synthase: aroC (VANGNB10_cI1923c).

## Reaction sequence 9
1) Chorismate <=> Anthranilate. Chorismate + Ammonia <=> Anthranilate + Pyruvate + H2O (R00985, EC 4.1.3.27). Catalysed by anthranilate synthase component I: trpE (VANGNB10_cI1025c); anthranilate synthase component II: trpGD (VANGNB10_cI1024c). Alternatively: Chorismate + L-Glutamine <=> Anthranilate + Pyruvate + L-Glutamate (R00986, EC 4.1.3.27). Catalysed by anthranilate synthase component I: trpE; anthranilate synthase component II: trpGD.
2) Anthranilate <=> N-(5-Phospho-D-ribosyl)anthranilate. N-(5-Phospho-D-ribosyl)anthranilate + Diphosphate <=> Anthranilate + 5-Phospho-alpha-D-ribose 1-diphosphate (R01073, EC 2.4.2.18). Catalysed by anthranilate phosphoribosyltransferase: trpD (VANGNB10_cI1023c).
3) N-(5-Phospho-D-ribosyl)anthranilate <=> 1-(2-Carboxyphenylamino)-1-deoxy-D-ribulose 5-phosphate (R03509, EC 5.3.1.24). Catalysed by indole-3-glycerol phosphate synthase / phosphoribosylanthranilate isomerase: trpC (VANGNB10_cI1022c).
4) 1-(2-Carboxyphenylamino)-1-deoxy-D-ribulose 5-phosphate <=> Indoleglycerol phosphate. 1-(2-Carboxyphenylamino)-1-deoxy-D-ribulose 5-phosphate <=> Indoleglycerol phosphate + CO2 + H2O (R03508, EC 4.1.1.48). Catalysed by indole-3-glycerol phosphate synthase / phosphoribosylanthranilate isomerase: trpC.
5) Indoleglycerol phosphate <=> L-Tryptophan. L-Serine + Indoleglycerol phosphate <=> L-Tryptophan + D-Glyceraldehyde 3-phosphate + H2O (R02722, EC 4.2.1.20). Catalysed by tryptophan synthase alpha chain: trpA (VANGNB10_cI1020c); tryptophan synthase beta chain: trpB (VANGNB10_cI1021c).

## Reaction sequence 10
1) Acetyl-CoA + Oxaloacetate <=> Citrate. Citrate + CoA <=> Acetyl-CoA + H2O + Oxaloacetate (R00351, EC 2.3.3.1, 2.3.3.5). Catalysed by citrate synthase: gltA (VANGNB10_cI1902); 2-methylcitrate synthase: prpC (VANGNB10_cI1219).
2) Citrate <=> cis-Aconitate. Citrate <=> cis-Aconitate + H2O (R01325, EC 4.2.1.3). Catalysed by aconitate hydratase 2 / 2-methylisocitrate dehydratase: acnB (VANGNB10_cI0501).
3) cis-Aconitate <=> Isocitrate. Isocitrate <=> cis-Aconitate + H2O (R01900, EC 4.2.1.3). Catalysed by aconitate hydratase 2 / 2-methylisocitrate dehydratase: acnB.
4) Isocitrate <=> Glyoxylate. Isocitrate <=> Succinate + Glyoxylate (R00479, EC 4.1.3.1). Catalysed by isocitrate/methylisocitrate lyase: aceA (VANGNB10_cI0653).
5) Acetyl-CoA + Glyoxylate <=> (S)-Malate. (S)-Malate + CoA <=> Acetyl-CoA + H2O + Glyoxylate (R00472, EC 2.3.3.9). Catalysed by malate synthase: aceB (VANGNB10_cI0652), VANGNB10_cII0875c.
6) (S)-Malate <=> Oxaloacetate. (S)-Malate + NAD+ <=> Oxaloacetate + NADH + H+ (R00342, EC 1.1.1.37). Catalysed by malate dehydrogenase: mdh (VANGNB10_cI0308).

## Reaction sequence 11
1) L-Aspartate <=> 4-Phospho-L-aspartate. ATP + L-Aspartate <=> ADP + 4-Phospho-L-aspartate (R00480, EC 2.7.2.4). Catalysed by aspartate kinase: lysC (VANGNB10_cI0267c), VANGNB10_cI0451, VANGNB10_cII0770c; bifunctional aspartokinase / homoserine dehydrogenase 1: thrA (VANGNB10_cI2140c); bifunctional aspartokinase / homoserine dehydrogenase 2: metL (VANGNB10_cI2433).
2) 4-Phospho-L-aspartate <=> L-Aspartate 4-semialdehyde. L-Aspartate 4-semialdehyde + Orthophosphate + NADP+ <=> 4-Phospho-L-aspartate + NADPH + H+ (R02291, EC 1.2.1.11). Catalysed by aspartate-semialdehyde dehydrogenase: asd-g (VANGNB10_cI1846c), asd-b (VANGNB10_cI1915c).
3) L-Aspartate 4-semialdehyde <=> L-Homoserine. L-Homoserine + NAD+ <=> L-Aspartate 4-semialdehyde + NADH + H+ (R01773, EC 1.1.1.3). Catalysed by bifunctional aspartokinase / homoserine dehydrogenase 1: thrA; bifunctional aspartokinase / homoserine dehydrogenase 2: metL. Alternatively: L-Homoserine + NADP+ <=> L-Aspartate 4-semialdehyde + NADPH + H+ (R01775, EC 1.1.1.3). Catalysed by bifunctional aspartokinase / homoserine dehydrogenase 1: thrA; bifunctional aspartokinase / homoserine dehydrogenase 2: metL.
4) L-Homoserine <=> O-Phospho-L-homoserine. ATP + L-Homoserine <=> ADP + O-Phospho-L-homoserine (R01771, EC 2.7.1.39). Catalysed by homoserine kinase: thrB (VANGNB10_cI2139c).
5) O-Phospho-L-homoserine <=> L-Threonine. O-Phospho-L-homoserine + H2O <=> L-Threonine + Orthophosphate (R01466, EC 4.2.3.1). Catalysed by threonine synthase: thrC (VANGNB10_cI2138c).

## Reaction sequence 12
1) 3-Methyl-2-oxobutanoic acid + Acetyl-CoA <=> alpha-Isopropylmalate. alpha-Isopropylmalate + CoA <=> Acetyl-CoA + 3-Methyl-2-oxobutanoic acid + H2O (R01213, EC 2.3.3.13). Catalysed by 2-isopropylmalate synthase: leuA (VANGNB10_cI2247).
2) alpha-Isopropylmalate <=> (2R,3S)-3-Isopropylmalate. alpha-Isopropylmalate <=> 2-Isopropylmaleate + H2O (R03968, EC 4.2.1.33). Catalysed by 3-isopropylmalate/(R)-2-methylmalate dehydratase large subunit: leuC (VANGNB10_cI2249); 3-isopropylmalate/(R)-2-methylmalate dehydratase small subunit: leuD (VANGNB10_cI2250). Then: (2R,3S)-3-Isopropylmalate <=> 2-Isopropylmaleate + H2O (R04001, EC 4.2.1.33). Catalysed by 3-isopropylmalate/(R)-2-methylmalate dehydratase large subunit: leuC; 3-isopropylmalate/(R)-2-methylmalate dehydratase small subunit: leuD.
3) (2R,3S)-3-Isopropylmalate => 4-Methyl-2-oxopentanoate. (2R,3S)-3-Isopropylmalate + NAD+ <=> (2S)-2-Isopropyl-3-oxosuccinate + NADH + H+ (R04426, EC 1.1.1.85). Catalysed by 3-isopropylmalate dehydrogenase: leuB (VANGNB10_cI2248). Then: 4-Methyl-2-oxopentanoate + CO2 <=> (2S)-2-Isopropyl-3-oxosuccinate (R01652). Non-enzymatic.

## Reaction sequence 13
1) D-Glucose 1-phosphate <=> dTDP-glucose. dTTP + D-Glucose 1-phosphate <=> Diphosphate + dTDP-glucose (R02328, EC 2.7.7.24). Catalysed by glucose-1-phosphate thymidylyltransferase: rmlA (VANGNB10_cI2526c).
2) dTDP-glucose <=> dTDP-4-oxo-6-deoxy-D-glucose. dTDP-glucose <=> dTDP-4-oxo-6-deoxy-D-glucose + H2O (R06513, EC 4.2.1.46). Catalysed by dTDP-glucose 4,6-dehydratase: rffG (VANGNB10_cI2527c).
3) dTDP-4-oxo-6-deoxy-D-glucose <=> dTDP-4-dehydro-beta-L-rhamnose (R06514, EC 5.1.3.13). Catalysed by dTDP-4-dehydrorhamnose 3,5-epimerase: rmlC (VANGNB10_cI2524c).
4) dTDP-4-dehydro-beta-L-rhamnose <=> dTDP-L-rhamnose. dTDP-L-rhamnose + NADP+ <=> dTDP-4-dehydro-beta-L-rhamnose + NADPH + H+ (R02777, EC 1.1.1.133). Catalysed by dTDP-4-dehydrorhamnose reductase: rmlD (VANGNB10_cI2525c).

## Reaction sequence 14
1) Chorismate <=> Prephenate (R01715, EC 5.4.99.5). Catalysed by chorismate mutase / prephenate dehydratase: pheA (VANGNB10_cI0630c); chorismate mutase / prephenate dehydrogenase: tyrA (VANGNB10_cI0622).
2) Prephenate <=> Phenylpyruvate. Prephenate <=> Phenylpyruvate + H2O + CO2 (R01373, EC 4.2.1.51). Catalysed by chorismate mutase / prephenate dehydratase: pheA.
3) Phenylpyruvate <=> L-Phenylalanine. L-Phenylalanine + 2-Oxoglutarate <=> Phenylpyruvate + L-Glutamate (R00694, EC 2.6.1.1, 2.6.1.57, 2.6.1.9). Catalysed by aspartate aminotransferase: VANGNB10_cII0573c; histidinol-phosphate aminotransferase: hisC; aromatic-amino-acid transaminase: aspC (VANGNB10_cI1413).

## Reaction sequence 15
1) L-Serine <=> O-Acetyl-L-serine. L-Serine + Acetyl-CoA <=> O-Acetyl-L-serine + CoA (R00586, EC 2.3.1.30). Catalysed by serine O-acetyltransferase: sat (VANGNB10_cI0805), cysE (VANGNB10_cI2401c), VANGNB10_cI2492c.

Name of this pathway: Biosynthesis of secondary metabolites - Vibrio anguillarum NB10
KEGG pathway vau01110
Class: Pathway map
